Cysteine Metabolism in Escherichia coli
Subsystem of Escherichia coli (SysBioChalmers/MESBcourse), a genome-scale metabolic model of Escherichia coli. It holds 14 reactions and 25 genes.

1. alanyl aminopeptidase (cys-gly), EC 3.4.11.1, 3.4.11.2, 3.4.11.23
   Cys-Gly + H2O => L-Cysteine + Glycine  (cytoplasm)
   Genes: ECD_00232 or ECD_00936 or ECD_04126 or ECD_02415

2. Cysteine Desulfhydrase, EC 4.4.1.1, 4.4.1.28, 4.4.1.8
   L-Cysteine + H2O => Hydrogen sulfide + Ammonium + Pyruvate  (cytoplasm)
   Genes: ECD_03592 or ECD_02881

3. cysteine synthase, EC 2.5.1.47, 2.5.1.65
   O-Acetyl-L-serine + Hydrogen sulfide => Acetate + L-Cysteine + H+  (cytoplasm)
   Genes: ECD_02314 or ECD_02321

4. D-cysteine desulfhydrase, EC 4.4.1.15
   D-Cysteine + H2O => Hydrogen sulfide + Ammonium + Pyruvate  (cytoplasm)
   Genes: dcyD

5. L-cysteine sulfinic acid desulfurase, EC 4.1.1.12, 4.4.1.1
   3-Sulfino-L-alanine + 2 H+ => L-Alanine + sulfur dioxide  (cytoplasm)
   Genes: ECD_02661

6. 3-mercaptopyruvate sulfurtransferase, EC 2.8.1.2
   Hydrogen cyanide + Mercaptopyruvate => H+ + Pyruvate + Thiocyanate  (cytoplasm)
   Genes: ECD_02413

7. Sulfate adenyltransferase, EC 2.7.7.4
   ATP + GTP + H2O + Sulfate => Adenosine 5'-phosphosulfate + GDP + Phosphate + Diphosphate  (cytoplasm)
   Genes: ECD_02601 and ECD_02602

8. adenylyl-sulfate kinase, EC 2.7.1.25
   Adenosine 5'-phosphosulfate + ATP => ADP + H+ + 3'-Phosphoadenylyl sulfate  (cytoplasm)
   Genes: ECD_02600

9. phosphoadenylyl-sulfate reductase (thioredoxin), EC 1.8.4.8
   3'-Phosphoadenylyl sulfate + Reduced thioredoxin => 2 H+ + Adenosine 3',5'-bisphosphate + Sulfite + Oxidized thioredoxin  (cytoplasm)
   Genes: (ECD_02607 and ECD_02476) or (ECD_02607 and ECD_03659)

10. 3',5'-bisphosphate nucleotidase, EC 3.1.3.7, 3.1.3.97
   H2O + Adenosine 3',5'-bisphosphate => AMP + Phosphate  (cytoplasm)
   Genes: ECD_04086

11. sulfite reductase (NADPH2)
   5 H+ + 3 NADPH + Sulfite => 3 H2O + Hydrogen sulfide + 3 NADP+  (cytoplasm)
   Genes: ECD_02608 and ECD_02609

12. phosphoadenylyl-sulfate reductase (glutaredoxin), EC 1.8.4.8
   glutaredoxin (reduced) + 3'-Phosphoadenylyl sulfate => glutaredoxin (oxidized) + 2 H+ + Adenosine 3',5'-bisphosphate + Sulfite  (cytoplasm)
   Genes: (ECD_02607 and ECD_00854) or (ECD_02607 and ECD_01060) or (ECD_02607 and ECD_01624) or (ECD_02607 and ECD_03468)

13. S-sulfo-L-cysteine sulfite lyase
   2 Reduced glutathione + S-Sulfo-L-cysteine => L-Cysteine + Oxidized glutathione + H+ + Sulfite  (cytoplasm)

14. serine O-acetyltransferase, EC 2.3.1.30
   Acetyl-CoA + L-Serine <=> O-Acetyl-L-serine + CoA  (cytoplasm)
   Genes: ECD_03465